Path2Models BMID000000142208: Pentose and glucuronate interconversions
Organism: Streptococcus suis SC070731
11 reactions and 10 genes.
The model assigns no subsystems; reactions are grouped by the KEGG pathway of their KEGG reaction, so a group may be only a fragment of its pathway. Arrows are two-way because the pipeline did not curate directions.

1. D-Ribulose-5-phosphate 3-epimerase (MNXR4653_i), EC 5.1.3.1
   D-xylulose 5-phosphate(2-) ⇌ D-ribulose 5-phosphate(2-)  (intracellular)
   Genes: NJAUSS_1839

2. 3-dehydro-L-gulonate-6-phosphate carboxy-lyase (MNXR3177_i), EC 4.1.1.85
   H(+) + 3-dehydro-L-gulonate 6-phosphate ⇌ L-xylulose 5-phosphate(2-) + CO(2)  (intracellular)
   Genes: NJAUSS_1899

3. L-ribulose-5-phosphate 3-epimerase (MNXR5347_i), EC 5.-.-.-, 5.1.3.1, 5.1.3.22
   L-xylulose 5-phosphate(2-) ⇌ L-ribulose 5-phosphate(2-)  (intracellular)
   Genes: NJAUSS_1898

4. L-ribulose-5-phosphate 4-epimerase (MNXR4588_i), EC 5.1.3.4
   D-xylulose 5-phosphate(2-) ⇌ L-ribulose 5-phosphate(2-)  (intracellular)
   Genes: NJAUSS_1897

5. beta-D-glucuronoside glucuronosohydrolase (MNXR59258_i), EC 3.2.1.31
   acceptor beta-D-glucuronoside + H2O ⇌ D-glucopyranuronate + a primary alcohol  (intracellular)
   Genes: NJAUSS_1079

6. D-glucuronate aldose-ketose-isomerase (MNXR2849_i), EC 5.3.1.12
   D-glucopyranuronate ⇌ D-fructuronate  (intracellular)
   Genes: NJAUSS_1076

7. ATP:D-xylulose 5-phosphotransferase (MNXR35620_i), EC 2.7.1.17
   H(+) + D-xylulose 5-phosphate(2-) + ADP ⇌ ATP + D-Xylulose  (intracellular)
   Genes: NJAUSS_1272

8. D-xylose aldose-ketose-isomerase (MNXR32596_i), EC 5.3.1.5
   D-xylose ⇌ D-Xylulose  (intracellular)
   Genes: NJAUSS_1273

9. UTP:alpha-D-glucose-1-phosphate uridylyltransferase (MNXR37123_i), EC 2.7.7.9
   H(+) + diphosphate(3-) + UDP-D-glucose(2-) ⇌ H(+) + UTP (3-) + alpha-D-glucose 1-phosphate(2-)  (intracellular)
   Genes: NJAUSS_1882

10. D-mannonate hydro-lyase (MNXR3617_i), EC 4.2.1.8
   H2O + 2-dehydro-3-deoxy-D-gluconate ⇌ D-mannonate  (intracellular)
   Genes: NJAUSS_1075

11. D-Galacturonate aldose-ketose-isomerase (MNXR55612_i), EC 5.3.1.12
   D-Tagaturonate ⇌ alpha-D-galacturonate  (intracellular)
   Genes: NJAUSS_1076

Genes: NJAUSS_1839, NJAUSS_1899, NJAUSS_1079, NJAUSS_1897, NJAUSS_1898, NJAUSS_1272, NJAUSS_1273, NJAUSS_1882, NJAUSS_1076, NJAUSS_1075